# Cardiolipin Biosynthesis CL(a-13:0/i-13:0/18:2(9Z,11Z)/22:0) (PW386328)

Organism: Homo sapiens
Category: Metabolic

## Description
Cardiolipin (CL) is an important component of the inner mitochondrial membrane where it constitutes about 20% of the total lipid composition. It is essential for the optimal function of numerous enzymes that are involved in mitochondrial energy metabolism (Wikipedia). Cardiolipin biosynthesis occurs mainly in the mitochondria, but there also exists an alternative synthesis route for CDP-diacylglycerol that takes place in the endoplasmic reticulum. This second route may supplement this pathway. All membrane-localized enzymes are coloured dark green in the image. First, dihydroxyacetone phosphate (or glycerone phosphate) from glycolysis is used by the cytosolic enzyme glycerol-3-phosphate dehydrogenase [NAD(+)] to synthesize sn-glycerol 3-phosphate. Second, the mitochondrial outer membrane enzyme glycerol-3-phosphate acyltransferase esterifies an acyl-group to the sn-1 position of sn-glycerol 3-phosphate to form 1-acyl-sn-glycerol 3-phosphate (lysophosphatidic acid or LPA). Third, the enzyme 1-acyl-sn-glycerol-3-phosphate acyltransferase converts LPA into phosphatidic acid (PA or 1,2-diacyl-sn-glycerol 3-phosphate) by esterifying an acyl-group to the sn-2 position of the glycerol backbone. PA is then transferred to the inner mitochondrial membrane to continue cardiolipin synthesis. Fourth, magnesium-dependent phosphatidate cytidylyltransferase catalyzes the conversion of PA into CDP-diacylglycerol. Fifth, CDP-diacylglycerol--glycerol-3-phosphate 3-phosphatidyltransferase synthesizes phosphatidylglycerophosphate (PGP). Sixth, phosphatidylglycerophosphatase and protein-tyrosine phosphatase dephosphorylates PGP to form phosphatidylglycerol (PG). Last, cardiolipin synthase catalyzes the synthesis of cardiolipin by transferring a phosphatidyl group from a second CDP-diacylglycerol to PG. It requires a divalent metal cation cofactor.

## Proteins
Glycerol-3-phosphate dehydrogenase [NAD(+)], cytoplasmic (GPD1, P21695); 1-Acyl-sn-glycerol-3-phosphate acyltransferase epsilon (AGPAT5, Q9NUQ2); Phosphatidate cytidylyltransferase 2 (CDS2, O95674); CDP-diacylglycerol--glycerol-3-phosphate 3-phosphatidyltransferase, mitochondrial (PGS1, Q32NB8); Phosphatidylglycerophosphatase and protein-tyrosine phosphatase 1 (PTPMT1, Q8WUK0); Cardiolipin synthase (CRLS1, Q9UJA2); Glycerol-3-phosphate acyltransferase

## Genes in the diagram
GPAM

## Metabolites
Anteisotridecanoyl-CoA; CDP-DG(a-13:0/i-13:0); Coenzyme A; Cytidine monophosphate; Cytidine triphosphate; Dihydroxyacetone phosphate; Glycerol 3-phosphate; Hydrogen Ion; Isotridecanoyl-CoA; LysoPA(a-13:0/0:0); NAD; NADH; PA(a-13:0/i-13:0); PG(16:0/16:0); PGP(a-13:0/i-13:0); Phosphate; Pyrophosphate; Water

## Reactions among these elements
1. Dihydroxyacetone phosphate + NADH => Glycerol 3-phosphate + NAD; catalyst: Glycerol-3-phosphate dehydrogenase [NAD(+)], cytoplasmic (GPD1)
2. Anteisotridecanoyl-CoA + Glycerol 3-phosphate => Coenzyme A + LysoPA(a-13:0/0:0); catalyst: Glycerol-3-phosphate acyltransferase (GPAM)
3. LysoPA(a-13:0/0:0) + Isotridecanoyl-CoA => PA(a-13:0/i-13:0) + Coenzyme A; catalyst: 1-Acyl-sn-glycerol-3-phosphate acyltransferase epsilon (AGPAT5)
4. Cytidine triphosphate + PA(a-13:0/i-13:0) => Pyrophosphate + CDP-DG(a-13:0/i-13:0); catalyst: Phosphatidate cytidylyltransferase 2 (CDS2)
5. CDP-DG(a-13:0/i-13:0) + Glycerol 3-phosphate => PGP(a-13:0/i-13:0) + Cytidine monophosphate; catalyst: CDP-diacylglycerol--glycerol-3-phosphate 3-phosphatidyltransferase, mitochondrial (PGS1)

## References
PMID 16678169, PMID 21173190, PMID 22409430, PMID 18238778, PMID 16460752